Ectocarpus_Saccharina_orthofinder (natJimenez/eukaryo_methods): UTP and CTP dephosphorylation I
Organism: an organism or community that the file does not name
5 reactions and 9 genes.

1. CTP synthase (CTPSYN-RXN)
   L-glutamine + H2O + ATP + UTP -> 2 H+ + ADP + phosphate + CTP + L-glutamate  (cytosol)
   Genes: (CBJ30508.1) or (CBJ33951.1)

2. nucleoside-triphosphatase (RXN-12200)
   2 H2O + CTP -> 2 H+ + 2 phosphate + CMP  (cytosol)
   Genes: (CBJ49083.1) or (CBJ27122.1)

3. nucleoside-triphosphatase (RXN-12199)
   2 H2O + UTP -> 2 H+ + 2 phosphate + UMP  (cytosol)
   Genes: (CBJ49083.1) or (CBJ27122.1)

4. UMP phosphatase (RXN-14025)
   UMP + H2O -> uridine + phosphate  (cytosol)
   Genes: (CBJ31845.1) or (CBN74019.1) or (CBJ29965.1) or (CBJ31960.1) or (CBN75751.1)

5. CMP phosphatase (RXN-14026)
   CMP + H2O -> cytidine + phosphate  (cytosol)
   Genes: (CBJ31845.1) or (CBN74019.1) or (CBJ29965.1) or (CBJ31960.1) or (CBN75751.1)